A KEGG organism pathway
Organism: Brevibacterium sp. CS2 (Prokaryotes > Bacteria > Actinomycetota > Brevibacterium)
The steps and any description are KEGG's general ones. This genome's genes are matched to them by orthology.

Reaction sequence 1
1. UMP <=> UDP. ATP + UMP <=> ADP + UDP (R00158, EC 2.7.4.22). Catalysed by uridylate kinase: FDF13_13670.
2. UDP <=> UTP. ATP + UDP <=> ADP + UTP (R00156, EC 2.7.4.6). Catalysed by nucleoside-diphosphate kinase: FDF13_09660.
3. UTP => CTP. ATP + UTP + Ammonia <=> ADP + Orthophosphate + CTP (R00571, EC 6.3.4.2). Catalysed by CTP synthase: FDF13_13005. Alternatively: ATP + UTP + L-Glutamine + H2O <=> ADP + Orthophosphate + CTP + L-Glutamate (R00573, EC 6.3.4.2). Catalysed by CTP synthase: FDF13_13005.
4. CTP <=> CDP. ATP + CDP <=> ADP + CTP (R00570, EC 2.7.4.6). Catalysed by nucleoside-diphosphate kinase: FDF13_09660.

Reaction sequence 2
1. Pantothenate => D-4'-Phosphopantothenate. ATP + Pantothenate <=> ADP + D-4'-Phosphopantothenate (R03018, EC 2.7.1.33). Catalysed by type I pantothenate kinase: FDF13_07055.
2. D-4'-Phosphopantothenate => (R)-4'-Phosphopantothenoyl-L-cysteine. CTP + D-4'-Phosphopantothenate + L-Cysteine <=> CMP + Diphosphate + (R)-4'-Phosphopantothenoyl-L-cysteine (R04231, EC 6.3.2.5). Catalysed by phosphopantothenoylcysteine decarboxylase / phosphopantothenate---cysteine ligase: coaBC (FDF13_11775).
3. (R)-4'-Phosphopantothenoyl-L-cysteine => Pantetheine 4'-phosphate. (R)-4'-Phosphopantothenoyl-L-cysteine <=> Pantetheine 4'-phosphate + CO2 (R03269, EC 4.1.1.36). Catalysed by phosphopantothenoylcysteine decarboxylase / phosphopantothenate---cysteine ligase: coaBC.
4. Pantetheine 4'-phosphate => Dephospho-CoA. ATP + Pantetheine 4'-phosphate <=> Diphosphate + Dephospho-CoA (R03035, EC 2.7.7.3). Catalysed by pantetheine-phosphate adenylyltransferase: coaD (FDF13_13890).
5. Dephospho-CoA => CoA. ATP + Dephospho-CoA <=> ADP + CoA (R00130, EC 2.7.1.24). Catalysed by dephospho-CoA kinase: FDF13_11610.

Reaction sequence 3
1. IMP => N6-(1,2-Dicarboxyethyl)-AMP. GTP + IMP + L-Aspartate <=> GDP + Orthophosphate + N6-(1,2-Dicarboxyethyl)-AMP (R01135, EC 6.3.4.4). Catalysed by adenylosuccinate synthase: FDF13_05355.
2. N6-(1,2-Dicarboxyethyl)-AMP => AMP. N6-(1,2-Dicarboxyethyl)-AMP <=> Fumarate + AMP (R01083, EC 4.3.2.2). Catalysed by adenylosuccinate lyase: purB (FDF13_04355).
3. AMP => ADP. ATP + AMP <=> 2 ADP (R00127, EC 2.7.4.3). Catalysed by adenylate kinase: FDF13_00335.
4. ADP => ATP. ATP + NDP <=> ADP + Nucleoside triphosphate (R00331, EC 2.7.4.6). Catalysed by nucleoside-diphosphate kinase: FDF13_09660.

Reaction sequence 4
1. Tetrahydrofolate => 5,10-Methylenetetrahydrofolate. 5,10-Methylenetetrahydrofolate + Glycine + H2O <=> Tetrahydrofolate + L-Serine (R00945, EC 2.1.2.1). Catalysed by glycine hydroxymethyltransferase: FDF13_00245, FDF13_02325.
2. 5,10-Methylenetetrahydrofolate <=> 5,10-Methenyltetrahydrofolate. 5,10-Methylenetetrahydrofolate + NADP+ <=> 5,10-Methenyltetrahydrofolate + NADPH (R01220, EC 1.5.1.5). Catalysed by methylenetetrahydrofolate dehydrogenase (NADP+) / methenyltetrahydrofolate cyclohydrolase: FDF13_00240.
3. 5,10-Methenyltetrahydrofolate <=> 10-Formyltetrahydrofolate. 5,10-Methenyltetrahydrofolate + H2O <=> 10-Formyltetrahydrofolate + H+ (R01655, EC 3.5.4.9). Catalysed by methylenetetrahydrofolate dehydrogenase (NADP+) / methenyltetrahydrofolate cyclohydrolase: FDF13_00240.
4. 10-Formyltetrahydrofolate => Tetrahydrofolate. Tetrahydrofolate + Formate + ATP <=> ADP + Orthophosphate + 10-Formyltetrahydrofolate (R00943, EC 6.3.4.3). Catalysed by formate--tetrahydrofolate ligase: FDF13_06660.

Reaction sequence 5 (genes listed for only part of it)
1. L-Glutamate => L-Glutamyl-tRNA(Glu). tRNA(Glu) + L-Glutamate + ATP <=> L-Glutamyl-tRNA(Glu) + Diphosphate + AMP (R05578, EC 6.1.1.17). Catalysed by glutamyl-tRNA synthetase: FDF13_10450, FDF13_13985.
2. L-Glutamyl-tRNA(Glu) => (S)-4-Amino-5-oxopentanoate. L-Glutamyl-tRNA(Glu) + NADPH + H+ <=> (S)-4-Amino-5-oxopentanoate + tRNA(Glu) + NADP+ (R04109, EC 1.2.1.70). Catalysed by glutamyl-tRNA reductase: hemA (FDF13_00770).
3. (S)-4-Amino-5-oxopentanoate => 5-Aminolevulinate. 5-Aminolevulinate <=> (S)-4-Amino-5-oxopentanoate (R02272, EC 5.4.3.8). Catalysed by glutamate-1-semialdehyde 2,1-aminomutase: hemL (FDF13_00750).
4. 5-Aminolevulinate => Porphobilinogen. 2 5-Aminolevulinate <=> Porphobilinogen + 2 H2O (R00036, EC 4.2.1.24). Catalysed by porphobilinogen synthase: hemB (FDF13_00760).
5. Porphobilinogen => Hydroxymethylbilane. Reaction R00084. No gene is listed for this step.
6. Hydroxymethylbilane => Uroporphyrinogen III. Hydroxymethylbilane <=> Uroporphyrinogen III + H2O (R03165, EC 4.2.1.75). Catalysed by uroporphyrinogen III methyltransferase / synthase: FDF13_00765.
7. Uroporphyrinogen III => Coproporphyrinogen III. Uroporphyrinogen III <=> Coproporphyrinogen III + 4 CO2 (R03197, EC 4.1.1.37). Catalysed by uroporphyrinogen decarboxylase: hemE (FDF13_12380).
8. Coproporphyrinogen III => Protoporphyrinogen IX. Reaction R03220 or R06895. No gene is listed for this step.
9. Protoporphyrinogen IX => Protoporphyrin. Protoporphyrinogen IX + 3 Oxygen <=> Protoporphyrin + 3 Hydrogen peroxide (R03222, EC 1.3.3.4). Catalysed by protoporphyrinogen/coproporphyrinogen III oxidase: hemG (FDF13_12375).
10. Protoporphyrin => Heme. Protoporphyrin + Fe2+ <=> Heme + 2 H+ (R00310, EC 4.98.1.1). Catalysed by protoporphyrin/coproporphyrin ferrochelatase: FDF13_12480.

Reaction sequence 6 (genes listed for only part of it)
1. L-Glutamyl-tRNA(Glu) => (S)-4-Amino-5-oxopentanoate. Reaction R04109 (hemA), as in step 2 of reaction sequence 5.
2. (S)-4-Amino-5-oxopentanoate => 5-Aminolevulinate. Reaction R02272 (hemL), as in step 3 of reaction sequence 5.
3. 5-Aminolevulinate => Porphobilinogen. Reaction R00036 (hemB), as in step 4 of reaction sequence 5.
4. Porphobilinogen => Hydroxymethylbilane. Reaction R00084. No gene is listed for this step.
5. Hydroxymethylbilane => Uroporphyrinogen III. Reaction R03165 (FDF13_00765), as in step 6 of reaction sequence 5.
6. Uroporphyrinogen III => Coproporphyrinogen III. Reaction R03197 (hemE), as in step 7 of reaction sequence 5.
7. Coproporphyrinogen III => Coproporphyrin III. Coproporphyrinogen III + 3 Oxygen <=> Coproporphyrin III + 3 Hydrogen peroxide (R04178, EC 1.3.3.15). Catalysed by protoporphyrinogen/coproporphyrinogen III oxidase: hemG.
8. Coproporphyrin III => Fe-coproporphyrin III. Fe-coproporphyrin III + 2 H+ <=> Coproporphyrin III + Fe2+ (R11329, EC 4.99.1.9). Catalysed by protoporphyrin/coproporphyrin ferrochelatase: FDF13_12480.
9. Fe-coproporphyrin III => Heme. Fe-coproporphyrin III + 2 Hydrogen peroxide <=> Heme + 2 CO2 + 4 H2O (R11522, EC 1.3.98.5). Catalysed by hydrogen peroxide-dependent heme synthase: FDF13_12370.

Reaction sequence 7 (genes listed for only part of it)
1. GTP => 2,5-Diamino-6-(5-phospho-D-ribosylamino)pyrimidin-4(3H)-one. GTP + 4 H2O <=> Formate + 2,5-Diamino-6-(5-phospho-D-ribosylamino)pyrimidin-4(3H)-one + 2 Orthophosphate (R00425, EC 3.5.4.25). Catalysed by 3,4-dihydroxy 2-butanone 4-phosphate synthase / GTP cyclohydrolase II: ribB (FDF13_02110).
2. 2,5-Diamino-6-(5-phospho-D-ribosylamino)pyrimidin-4(3H)-one => 5-Amino-6-(5'-phosphoribosylamino)uracil. Reaction R03459. No gene is listed for this step.
3. 5-Amino-6-(5'-phosphoribosylamino)uracil => 5-Amino-6-(5'-phospho-D-ribitylamino)uracil. Reaction R03458. No gene is listed for this step.
4. 5-Amino-6-(5'-phospho-D-ribitylamino)uracil => 5-Amino-6-(1-D-ribitylamino)uracil. Reaction R07280. No gene is listed for this step.
5. New starting compound: D-Ribulose 5-phosphate => L-3,4-Dihydroxybutan-2-one 4-phosphate. D-Ribulose 5-phosphate <=> L-3,4-Dihydroxybutan-2-one 4-phosphate + Formate (R07281, EC 4.1.99.12). Catalysed by 3,4-dihydroxy 2-butanone 4-phosphate synthase / GTP cyclohydrolase II: ribB.
6. 5-Amino-6-(1-D-ribitylamino)uracil + L-3,4-Dihydroxybutan-2-one 4-phosphate => 6,7-Dimethyl-8-(D-ribityl)lumazine. 5-Amino-6-(1-D-ribitylamino)uracil + L-3,4-Dihydroxybutan-2-one 4-phosphate <=> 6,7-Dimethyl-8-(D-ribityl)lumazine + 2 H2O + Orthophosphate (R04457, EC 2.5.1.78). Catalysed by 6,7-dimethyl-8-ribityllumazine synthase: FDF13_02115.
7. 6,7-Dimethyl-8-(D-ribityl)lumazine => Riboflavin. 2 6,7-Dimethyl-8-(D-ribityl)lumazine <=> Riboflavin + 5-Amino-6-(1-D-ribitylamino)uracil (R00066, EC 2.5.1.9). Catalysed by riboflavin synthase: FDF13_02105.
8. Riboflavin => FMN. ATP + Riboflavin <=> ADP + FMN (R00549, EC 2.7.1.26). Catalysed by riboflavin kinase / FMN adenylyltransferase: FDF13_13505.
9. FMN => FAD. ATP + FMN <=> Diphosphate + FAD (R00161, EC 2.7.7.2). Catalysed by riboflavin kinase / FMN adenylyltransferase: FDF13_13505.

Reaction sequence 8
1. L-Glutamine => Carbamoyl phosphate. 2 ATP + L-Glutamine + HCO3- + H2O <=> 2 ADP + Orthophosphate + L-Glutamate + Carbamoyl phosphate (R00575, EC 6.3.5.5). Catalysed by carbamoyl-phosphate synthase large subunit: carB (FDF13_11800); carbamoyl-phosphate synthase small subunit: carA (FDF13_11805).
2. Carbamoyl phosphate => N-Carbamoyl-L-aspartate. Carbamoyl phosphate + L-Aspartate <=> Orthophosphate + N-Carbamoyl-L-aspartate (R01397, EC 2.1.3.2). Catalysed by aspartate carbamoyltransferase catalytic subunit: FDF13_11820.
3. N-Carbamoyl-L-aspartate => (S)-Dihydroorotate. (S)-Dihydroorotate + H2O <=> N-Carbamoyl-L-aspartate (R01993, EC 3.5.2.3). Catalysed by dihydroorotase: FDF13_11815.
4. (S)-Dihydroorotate => Orotate. (S)-Dihydroorotate + Quinone <=> Orotate + Hydroquinone (R01868, EC 1.3.5.2). Catalysed by dihydroorotate dehydrogenase: FDF13_10825.
5. Orotate + 5-Phospho-alpha-D-ribose 1-diphosphate => Orotidine 5'-phosphate. Orotidine 5'-phosphate + Diphosphate <=> Orotate + 5-Phospho-alpha-D-ribose 1-diphosphate (R01870, EC 2.4.2.10). Catalysed by orotate phosphoribosyltransferase: FDF13_05165.
6. Orotidine 5'-phosphate => UMP. Orotidine 5'-phosphate <=> UMP + CO2 (R00965, EC 4.1.1.23). Catalysed by orotidine-5'-phosphate decarboxylase: pyrF (FDF13_11795).

Reaction sequence 9 (genes listed for only part of it)
1. Chorismate <=> Isochorismate (R01717, EC 5.4.4.2). Catalysed by menaquinone-specific isochorismate synthase: FDF13_00680.
2. Isochorismate => 2-Succinyl-5-enolpyruvyl-6-hydroxy-3-cyclohexene-1-carboxylate. Isochorismate + 2-Oxoglutarate <=> 2-Succinyl-5-enolpyruvyl-6-hydroxy-3-cyclohexene-1-carboxylate + CO2 (R08165, EC 2.2.1.9). Catalysed by 2-succinyl-5-enolpyruvyl-6-hydroxy-3-cyclohexene-1-carboxylate synthase: FDF13_00685.
3. 2-Succinyl-5-enolpyruvyl-6-hydroxy-3-cyclohexene-1-carboxylate => (1R,6R)-6-Hydroxy-2-succinylcyclohexa-2,4-diene-1-carboxylate. Reaction R08166. No gene is listed for this step.
4. (1R,6R)-6-Hydroxy-2-succinylcyclohexa-2,4-diene-1-carboxylate => 2-Succinylbenzoate. 2-Succinylbenzoate + H2O <=> (1R,6R)-6-Hydroxy-2-succinylcyclohexa-2,4-diene-1-carboxylate (R04031, EC 4.2.1.113). Catalysed by o-succinylbenzoate synthase: FDF13_00695, menC (FDF13_04695).
5. 2-Succinylbenzoate => 2-Succinylbenzoyl-CoA. ATP + 2-Succinylbenzoate + CoA <=> AMP + Diphosphate + 2-Succinylbenzoyl-CoA (R04030, EC 6.2.1.26). Catalysed by o-succinylbenzoate---CoA ligase: FDF13_00705.
6. 2-Succinylbenzoyl-CoA => 1,4-Dihydroxy-2-naphthoyl-CoA. 2-Succinylbenzoyl-CoA <=> 1,4-Dihydroxy-2-naphthoyl-CoA + H2O (R07263, EC 4.1.3.36). Catalysed by naphthoate synthase: FDF13_00700.
7. 1,4-Dihydroxy-2-naphthoyl-CoA => 1,4-Dihydroxy-2-naphthoate. Reaction R07262. No gene is listed for this step.
8. 1,4-Dihydroxy-2-naphthoate + all-trans-Polyprenyl diphosphate => Demethylmenaquinol. all-trans-Polyprenyl diphosphate + 1,4-Dihydroxy-2-naphthoate <=> Demethylmenaquinol + Diphosphate + CO2 (R10757, EC 2.5.1.74). Catalysed by 1,4-dihydroxy-2-naphthoate polyprenyltransferase: FDF13_00710.
9. Demethylmenaquinol => Menaquinol. Reaction R09736. No gene is listed for this step.

Reaction sequence 10 (genes listed for only part of it)
1. GTP => (8S)-3',8-Cyclo-7,8-dihydroguanosine 5'-triphosphate. GTP + S-Adenosyl-L-methionine + Reduced acceptor <=> (8S)-3',8-Cyclo-7,8-dihydroguanosine 5'-triphosphate + 5'-Deoxyadenosine + L-Methionine + Acceptor (R09394, EC 4.1.99.22). Catalysed by GTP 3',8-cyclase: moaA (FDF13_02890).
2. (8S)-3',8-Cyclo-7,8-dihydroguanosine 5'-triphosphate => Precursor Z. (8S)-3',8-Cyclo-7,8-dihydroguanosine 5'-triphosphate + H2O <=> Precursor Z + Diphosphate (R11372, EC 4.6.1.17). Catalysed by cyclic pyranopterin monophosphate synthase: moaC (FDF13_13165).
3. Precursor Z => Molybdopterin. Precursor Z + 2 Thiocarboxy-[sulfur-carrier protein] <=> Molybdopterin + 2 Sulfur-carrier protein (R09395, EC 2.8.1.12). Catalysed by molybdopterin synthase catalytic subunit: FDF13_02875.
4. Molybdopterin => Adenylated molybdopterin. Reaction R09726. No gene is listed for this step.
5. Adenylated molybdopterin => Molybdoenzyme molybdenum cofactor. Adenylated molybdopterin + Molybdate <=> Molybdoenzyme molybdenum cofactor + AMP + H2O (R09735, EC 2.10.1.1). Catalysed by molybdopterin molybdotransferase: FDF13_02885, FDF13_02905.

Reaction sequence 11 (genes listed for only part of it)
1. L-Valine <=> 3-Methyl-2-oxobutanoic acid. L-Valine + 2-Oxoglutarate <=> 3-Methyl-2-oxobutanoic acid + L-Glutamate (R01214, EC 2.6.1.42). Catalysed by branched-chain amino acid aminotransferase: FDF13_14040.
2. 3-Methyl-2-oxobutanoic acid => 2-Dehydropantoate. Reaction R01226. No gene is listed for this step.
3. 2-Dehydropantoate => (R)-Pantoate. (R)-Pantoate + NADP+ <=> 2-Dehydropantoate + NADPH + H+ (R02472, EC 1.1.1.169). Catalysed by 2-dehydropantoate 2-reductase: FDF13_06155.
4. New starting compound: L-Aspartate => beta-Alanine. Reaction R00489. No gene is listed for this step.
5. (R)-Pantoate + beta-Alanine => Pantothenate. ATP + (R)-Pantoate + beta-Alanine <=> AMP + Diphosphate + Pantothenate (R02473, EC 6.3.2.1). Catalysed by pantoate--beta-alanine ligase: FDF13_10365.

Reaction sequence 12 (genes listed for only part of it)
1. 5-Amino-6-(1-D-ribitylamino)uracil => 5-Amino-5-(4-hydroxybenzyl)-6-(D-ribitylimino)-5,6-dihydrouracil. Reaction R12161. No gene is listed for this step.
2. 5-Amino-5-(4-hydroxybenzyl)-6-(D-ribitylimino)-5,6-dihydrouracil => 7,8-Didemethyl-8-hydroxy-5-deazariboflavin. Reaction R12162. No gene is listed for this step.
3. New starting compound: (2S)-2-Phospholactate => (2S)-Lactyl-2-diphospho-5'-guanosine. Reaction R09397. No gene is listed for this step.
4. (2S)-Lactyl-2-diphospho-5'-guanosine + 7,8-Didemethyl-8-hydroxy-5-deazariboflavin => Coenzyme F420-0. 7,8-Didemethyl-8-hydroxy-5-deazariboflavin + (2S)-Lactyl-2-diphospho-5'-guanosine <=> Coenzyme F420-0 + GMP (R09398, EC 2.7.8.28). Catalysed by LPPG:FO 2-phospho-L-lactate transferase: FDF13_08045.
5. Coenzyme F420-0 => Coenzyme F420-1. Coenzyme F420-0 + GTP + L-Glutamate <=> Coenzyme F420-1 + GDP + Orthophosphate (R09399, EC 6.3.2.31). Catalysed by coenzyme F420-0:L-glutamate ligase / coenzyme F420-1:gamma-L-glutamate ligase: FDF13_08040.
6. Coenzyme F420-1 => Coenzyme F420. Coenzyme F420-1 + GTP + L-Glutamate <=> Coenzyme F420 + GDP + Orthophosphate (R09400, EC 6.3.2.34). Catalysed by coenzyme F420-0:L-glutamate ligase / coenzyme F420-1:gamma-L-glutamate ligase: FDF13_08040.

Reaction sequence 13 (genes listed for only part of it)
1. Glycine + NAD+ => ADP-5-ethyl-4-methylthiazole-2-carboxylate. Reaction R12026. No gene is listed for this step.
2. ADP-5-ethyl-4-methylthiazole-2-carboxylate => 2-(2-Carboxy-4-methylthiazol-5-yl)ethyl phosphate. Reaction R10711. No gene is listed for this step.
3. New starting compound: Aminoimidazole ribotide => 4-Amino-2-methyl-5-(phosphooxymethyl)pyrimidine. Reaction R03472. No gene is listed for this step.
4. 4-Amino-2-methyl-5-(phosphooxymethyl)pyrimidine => 4-Amino-5-hydroxymethyl-2-methylpyrimidine diphosphate. ATP + 4-Amino-2-methyl-5-(phosphooxymethyl)pyrimidine <=> ADP + 4-Amino-5-hydroxymethyl-2-methylpyrimidine diphosphate (R04509, EC 2.7.4.7). Catalysed by hydroxymethylpyrimidine/phosphomethylpyrimidine kinase: thiD (FDF13_06940), thiD (FDF13_10260).
5. 4-Amino-5-hydroxymethyl-2-methylpyrimidine diphosphate + 2-(2-Carboxy-4-methylthiazol-5-yl)ethyl phosphate => Thiamin monophosphate. 4-Amino-5-hydroxymethyl-2-methylpyrimidine diphosphate + 2-(2-Carboxy-4-methylthiazol-5-yl)ethyl phosphate <=> Thiamin monophosphate + Diphosphate + CO2 (R10712, EC 2.5.1.3). Catalysed by thiamine-phosphate pyrophosphorylase: thiE (FDF13_06935).
6. Thiamin monophosphate => Thiamin diphosphate. ATP + Thiamin monophosphate <=> ADP + Thiamin diphosphate (R00617, EC 2.7.4.16). Catalysed by thiamine-monophosphate kinase: thiL (FDF13_13910).

Further reactions
  Uroporphyrinogen III => Precorrin 2. 2 S-Adenosyl-L-methionine + Uroporphyrinogen III <=> 2 S-Adenosyl-L-homocysteine + Precorrin 2 (R03194, EC 2.1.1.107). Catalysed by uroporphyrinogen III methyltransferase / synthase: FDF13_00765.
  Malonyl-[acp] methyl ester => 3-Ketoglutaryl-[acp] methyl ester. Malonyl-[acp] methyl ester + Malonyl-[acyl-carrier protein] <=> 3-Ketoglutaryl-[acp] methyl ester + CO2 + Acyl-carrier protein (R10115, EC 2.3.1.179). Catalysed by 3-oxoacyl-[acyl-carrier-protein] synthase II: FDF13_01755, FDF13_10495.
  3-Ketoglutaryl-[acp] methyl ester => 3-Hydroxyglutaryl-[acp] methyl ester. 3-Ketoglutaryl-[acp] methyl ester + NADPH + H+ <=> 3-Hydroxyglutaryl-[acp] methyl ester + NADP+ (R10116, EC 1.1.1.100). Catalysed by 3-oxoacyl-[acyl-carrier protein] reductase: FDF13_03635, FDF13_04835, fabG (FDF13_04950), FDF13_10285, FDF13_11265, FDF13_11385, FDF13_12925, FDF13_13970.
  Glutaryl-[acp] methyl ester => 3-Ketopimeloyl-[acp] methyl ester. Glutaryl-[acp] methyl ester + Malonyl-[acyl-carrier protein] <=> 3-Ketopimeloyl-[acp] methyl ester + CO2 + Acyl-carrier protein (R10119, EC 2.3.1.179). Catalysed by 3-oxoacyl-[acyl-carrier-protein] synthase II: FDF13_01755, FDF13_10495.
  3-Ketopimeloyl-[acp] methyl ester => 3-Hydroxypimeloyl-[acp] methyl ester. 3-Ketopimeloyl-[acp] methyl ester + NADPH + H+ <=> 3-Hydroxypimeloyl-[acp] methyl ester + NADP+ (R10120, EC 1.1.1.100). Catalysed by 3-oxoacyl-[acyl-carrier protein] reductase: FDF13_03635, FDF13_04835, fabG, FDF13_10285, FDF13_11265, FDF13_11385, FDF13_12925, FDF13_13970.
  Nicotinate D-ribonucleotide => Deamino-NAD+. ATP + Nicotinate D-ribonucleotide <=> Diphosphate + Deamino-NAD+ (R03005, EC 2.7.7.18). Catalysed by nicotinate-nucleotide adenylyltransferase: FDF13_09720.
  Deamino-NAD+ => NAD+. ATP + Deamino-NAD+ + Ammonia <=> AMP + Diphosphate + NAD+ (R00189, EC 6.3.1.5). Catalysed by NAD+ synthase: nadE (FDF13_12175).
  7,8-Dihydroneopterin => 6-(Hydroxymethyl)-7,8-dihydropterin. 7,8-Dihydroneopterin <=> Glycolaldehyde + 6-(Hydroxymethyl)-7,8-dihydropterin (R03504, EC 4.1.2.25). Catalysed by dihydroneopterin aldolase / 2-amino-4-hydroxy-6-hydroxymethyldihydropteridine diphosphokinase: folK (FDF13_00980).
  6-(Hydroxymethyl)-7,8-dihydropterin => Dihydropteroate. 6-(Hydroxymethyl)-7,8-dihydropterin + 4-Aminobenzoate <=> Dihydropteroate + H2O (R03066, EC 2.5.1.15). Catalysed by dihydropteroate synthase: folP (FDF13_00985).
  6-Hydroxymethyl-7,8-dihydropterin diphosphate => Dihydropteroate. 6-Hydroxymethyl-7,8-dihydropterin diphosphate + 4-Aminobenzoate <=> Diphosphate + Dihydropteroate (R03067, EC 2.5.1.15). Catalysed by dihydropteroate synthase: folP.
  Dihydropteroate => Dihydrofolate. ATP + Dihydropteroate + L-Glutamate <=> ADP + Orthophosphate + Dihydrofolate (R02237, EC 6.3.2.12, 6.3.2.17). Catalysed by dihydrofolate synthase / folylpolyglutamate synthase: FDF13_09650.
  D-Glucose 1-phosphate => UDP-glucose. UTP + D-Glucose 1-phosphate <=> Diphosphate + UDP-glucose (R00289, EC 2.7.7.9). Catalysed by UTP--glucose-1-phosphate uridylyltransferase: galU (FDF13_06400).
  UDP-glucose => UDP-glucuronate. UDP-glucose + H2O + 2 NAD+ <=> UDP-glucuronate + 2 NADH + 2 H+ (R00286, EC 1.1.1.22). Catalysed by UDPglucose 6-dehydrogenase: FDF13_12155.
  2-Oxo-3-hydroxy-4-phosphobutanoate <=> O-Phospho-4-hydroxy-L-threonine. O-Phospho-4-hydroxy-L-threonine + 2-Oxoglutarate <=> 2-Oxo-3-hydroxy-4-phosphobutanoate + L-Glutamate (R05085, EC 2.6.1.52). Catalysed by phosphoserine aminotransferase: FDF13_06310.
  Pyridoxine phosphate => Pyridoxal phosphate. Pyridoxine phosphate + Oxygen <=> Hydrogen peroxide + Pyridoxal phosphate (R00278, EC 1.4.3.5). Catalysed by pyridoxamine 5'-phosphate oxidase: pdxH (FDF13_06315).
  3-Aminopropanal => beta-Alanine. 3-Aminopropanal + NAD+ + H2O <=> beta-Alanine + NADH + H+ (R00904, EC 1.2.1.3). Catalysed by aldehyde dehydrogenase (NAD+): FDF13_05535, FDF13_06180.
  Dihydrolipoylprotein => Enzyme N6-(dihydrolipoyl)lysine. Dihydrolipoylprotein + Lipoyl-carrier protein E2 <=> Glycine cleavage system H + Enzyme N6-(dihydrolipoyl)lysine (R12432, EC 2.3.1.204). Catalysed by lipoyl-[GcvH]:protein N-lipoyltransferase: FDF13_01185.
  D-Ribose 5-phosphate + D-Glyceraldehyde 3-phosphate + L-Glutamine => Pyridoxal phosphate. D-Ribose 5-phosphate + D-Glyceraldehyde 3-phosphate + L-Glutamine <=> Pyridoxal phosphate + L-Glutamate + 3 H2O + Orthophosphate (R10089, EC 4.3.3.6). Catalysed by pyridoxal 5'-phosphate synthase pdxS subunit: pdxS (FDF13_08950); pyridoxal 5'-phosphate synthase pdxT subunit: pdxT (FDF13_08945).
  Chorismate => 4-Amino-4-deoxychorismate. Chorismate + L-Glutamine <=> 4-Amino-4-deoxychorismate + L-Glutamate (R01716, EC 2.6.1.85). Catalysed by para-aminobenzoate synthetase component II: FDF13_03485.
  4-Amino-4-deoxychorismate => 4-Aminobenzoate. 4-Amino-4-deoxychorismate <=> 4-Aminobenzoate + Pyruvate (R05553, EC 4.1.3.38). Catalysed by 4-amino-4-deoxychorismate lyase: FDF13_04630.
  Phylloquinone => Phylloquinol. Phylloquinone + NADH + H+ <=> Phylloquinol + NAD+ (R03816, EC 1.6.5.2). Catalysed by NAD(P)H dehydrogenase (quinone): wrbA (FDF13_02375), FDF13_04770.
  Heme => Heme O. Heme + H2O + trans,trans-Farnesyl diphosphate <=> Heme O + Diphosphate (R07411, EC 2.5.1.141). Catalysed by heme o synthase: FDF13_11495.
  Heme O => Heme A. Heme O + H2O + 2 Acceptor <=> Heme A + 2 Reduced acceptor (R07412, EC 1.17.99.9). Catalysed by heme a synthase: FDF13_11475.
  GTP => 7,8-Dihydroneopterin 3'-triphosphate. GTP + H2O <=> 7,8-Dihydroneopterin 3'-triphosphate + Formate (R00424, EC 3.5.4.16). Catalysed by GTP cyclohydrolase IA: folE (FDF13_00990).
  4-Methyl-5-(2-phosphooxyethyl)thiazole + 4-Amino-5-hydroxymethyl-2-methylpyrimidine diphosphate => Thiamin monophosphate. 4-Amino-5-hydroxymethyl-2-methylpyrimidine diphosphate + 4-Methyl-5-(2-phosphooxyethyl)thiazole <=> Diphosphate + Thiamin monophosphate (R03223, EC 2.5.1.3). Catalysed by thiamine-phosphate pyrophosphorylase: thiE.
  Menaquinone => Menaquinol. Menaquinone + H+ + NADH <=> Menaquinol + NAD+ (R02964, EC 1.6.5.2). Catalysed by NAD(P)H dehydrogenase (quinone): wrbA, FDF13_04770.
  NAD+ => NADP+. ATP + NAD+ <=> ADP + NADP+ (R00104, EC 2.7.1.23). Catalysed by NAD+ kinase: FDF13_13040.
  Tetrahydrofolate <=> THF-L-glutamate. ATP + Tetrahydrofolate + L-Glutamate <=> ADP + Orthophosphate + THF-L-glutamate (R00942, EC 6.3.2.17). Catalysed by dihydrofolate synthase / folylpolyglutamate synthase: FDF13_09650.
  Thiamine => 5-(2-Hydroxyethyl)-4-methylthiazole + 4-Amino-5-hydroxymethyl-2-methylpyrimidine. Thiamine + H2O <=> 4-Amino-5-hydroxymethyl-2-methylpyrimidine + 5-(2-Hydroxyethyl)-4-methylthiazole + H+ (R02133, EC 3.5.99.2). Catalysed by thiaminase (transcriptional activator TenA): FDF13_03570, FDF13_06945.
  4-Amino-5-hydroxymethyl-2-methylpyrimidine => 4-Amino-2-methyl-5-(phosphooxymethyl)pyrimidine. ATP + 4-Amino-5-hydroxymethyl-2-methylpyrimidine <=> ADP + 4-Amino-2-methyl-5-(phosphooxymethyl)pyrimidine (R03471, EC 2.7.1.49). Catalysed by hydroxymethylpyrimidine/phosphomethylpyrimidine kinase: thiD.
  5-(2-Hydroxyethyl)-4-methylthiazole => 4-Methyl-5-(2-phosphooxyethyl)thiazole. ATP + 5-(2-Hydroxyethyl)-4-methylthiazole <=> ADP + 4-Methyl-5-(2-phosphooxyethyl)thiazole (R04448, EC 2.7.1.50). Catalysed by hydroxyethylthiazole kinase: FDF13_06930.
  Enzyme N6-(dihydrolipoyl)lysine <=> Enzyme N6-(lipoyl)lysine. Enzyme N6-(dihydrolipoyl)lysine + NAD+ <=> Enzyme N6-(lipoyl)lysine + NADH + H+ (R07618, EC 1.8.1.4). Catalysed by dihydrolipoyl dehydrogenase: lpdA (FDF13_10815).
  Pyridoxal <=> Pyridoxal phosphate. ATP + Pyridoxal <=> ADP + Pyridoxal phosphate (R00174, EC 2.7.1.35). Catalysed by pyridoxine kinase: FDF13_11320.
  L-Methionine => S-Adenosyl-L-methionine. Orthophosphate + Diphosphate + S-Adenosyl-L-methionine <=> ATP + L-Methionine + H2O (R00177, EC 2.5.1.6). Catalysed by S-adenosylmethionine synthetase: FDF13_11770.
  Nicotinate => Nicotinate D-ribonucleotide. Nicotinate D-ribonucleotide + Diphosphate + ADP + Orthophosphate <=> Nicotinate + 5-Phospho-alpha-D-ribose 1-diphosphate + ATP + H2O + H+ (R01724, EC 6.3.4.21). Catalysed by nicotinate phosphoribosyltransferase: FDF13_07640.
  Pyridoxine <=> Pyridoxine phosphate. ATP + Pyridoxine <=> ADP + Pyridoxine phosphate (R01909, EC 2.7.1.35). Catalysed by pyridoxine kinase: FDF13_11320.
  L-Cysteine => [Enzyme]-S-sulfanylcysteine. [Enzyme]-cysteine + L-Cysteine <=> [Enzyme]-S-sulfanylcysteine + L-Alanine (R07460, EC 2.8.1.7). Catalysed by cysteine desulfurase: FDF13_14310.
  Octanoic acid => [Lipoyl-carrier protein E2]-N6-octanoyl-L-lysine. ATP + Octanoic acid + Lipoyl-carrier protein E2 <=> [Lipoyl-carrier protein E2]-N6-octanoyl-L-lysine + AMP + Diphosphate (R12429, EC 6.3.1.20). Catalysed by lipoate---protein ligase: FDF13_14030.
  THF-polyglutamate <=> THF-polyglutamate. ATP + THF-polyglutamate(n) + L-Glutamate <=> ADP + Orthophosphate + THF-polyglutamate(n+1) (R04241, EC 6.3.2.17). Catalysed by dihydrofolate synthase / folylpolyglutamate synthase: FDF13_09650.

Name of this pathway: Biosynthesis of cofactors - Brevibacterium sp. CS2
KEGG pathway bri01240
Class: Pathway map

Modules complete in this genome
  Adenine ribonucleotide biosynthesis, IMP => ADP,ATP (M00049)
  Pyrimidine ribonucleotide biosynthesis, UMP => UDP/UTP,CDP/CTP (M00052)
  C1-unit interconversion, prokaryotes (M00140)
  Coenzyme A biosynthesis, pantothenate => CoA (M00120)
  Pyridoxal phosphate biosynthesis, R5P + glyceraldehyde-3P + glutamine => pyridoxal-P (M00916)
